One subsystem of iAH991_rebuilt (Unsaif/metabolic_modelling_advancements), a genome-scale metabolic model of Bacteroides thetaiotaomicron VPI-5482: 19 reactions and 18 genes.

reaction | equation | compartment | EC | gene rule | PMID
pyruvate carboxylase | pyruvate + ATP(4-) + Bicarbonate → H+ + phosphate + ADP + Oxaloacetate | cytosol | 6.4.1.1 | BT_1196 | -
citrate synthase | H2O + Acetyl-CoA + Oxaloacetate → H+ + CoA + Citrate | cytosol | 2.3.3.1 | BT_2070 | -
aconitase (half-reaction A, Citrate hydro-lyase) | Citrate ⇌ H2O + cis-Aconitate | cytosol | 4.2.1.3 | BT_2072 | 11260473, 11880608
aconitase (half-reaction B, Isocitrate hydro-lyase) | H2O + cis-Aconitate ⇌ Isocitrate | cytosol | 4.2.1.3 | BT_2072 | 11260473, 11880608
isocitrate dehydrogenase (NADP) | NADP+ + Isocitrate ⇌ 2-Oxoglutarate + NADPH + CO2 | cytosol | 1.1.1.42 | BT_2071 | 11880608
2-oxoglutarate synthase (rev) | CO2 + Reduced ferredoxin + Succinyl-CoA ⇌ H+ + 2-Oxoglutarate + CoA + Oxidized ferredoxin | cytosol | 1.2.7.3 | (BT_0329 and BT_0330 and BT_0331 and BT_0333) or (BT_2836 and BT_2837) | 533772, 11880608
2-oxoglutarate synthase (reversible) | 2-Oxoglutarate + CoA + 2 ferredoxin (oxidized) 2[4Fe-4S] ⇌ H+ + CO2 + Succinyl-CoA + 2 ferredoxin (reduced) 2[4Fe-4S] | cytosol | 1.2.7.3 | (BT_0329 and BT_0330 and BT_0331 and BT_0333) or (BT_2836 and BT_2837) | 533772, 11880608
succinyl-CoA synthetase (ADP-forming) | CoA + ATP(4-) + Succinate ⇌ phosphate + ADP + Succinyl-CoA | cytosol | 6.2.1.5 | BT_0787 and BT_0788 | -
malate dehydrogenase | NAD+ + L-Malate ⇌ H+ + NADH + Oxaloacetate | cytosol | 1.1.1.37 | BT_2510 or BT_3911 | 11260473
phosphoenolpyruvate carboxykinase | ATP(4-) + Oxaloacetate ⇌ CO2 + ADP + Phosphoenolpyruvate | cytosol | 4.1.1.49 | BT_2790 | 11260473, 148460
fumarate reductase | Fumarate + Menaquinol 10 → Succinate + Menaquinone 10 | cytosol | - | BT_3054 and BT_3055 | 12777495, 11260473
succinate dehydrogenase | Succinate + FAD ⇌ Fumarate + FADH2 | cytosol | 1.3.99.1 | BT_3054 and BT_3055 | 12777495, 11260473
fumarate reductase | Fumarate + Menaquinol 11 → Succinate + Menaquinone 11 | cytosol | - | BT_3054 and BT_3055 | 12777495, 11260473
succinate dehydrogenase (irreversible) | Succinate + Ubiquinone-8 → Fumarate + Ubiquinol-8 | cytosol | 1.3.99.1 | BT_3054 and BT_3055 | 12777495, 11260473
fumarate reductase | Fumarate + Menaquinol 8 → Succinate + Menaquinone 8 | cytosol | 1.3.99.1 | BT_3054 and BT_3055 | 12777495, 11260473
fumarate reductase | Fumarate + 2-Demethylmenaquinol 8 → 2-Demethylmenaquinone 8 + Succinate | cytosol | 1.3.99.1 | BT_3054 and BT_3055 | 12777495, 11260473
fumarate reductase | Fumarate + Menaquinol 7 → Succinate + Menaquinone 7 | cytosol | - | BT_3054 and BT_3055 | 12777495, 11260473
fumarate reductase | Fumarate + Menaquinol 9 → Succinate + Menaquinone 9 | cytosol | - | BT_3054 and BT_3055 | 12777495, 11260473
fumarase | H2O + Fumarate ⇌ L-Malate | cytosol | 4.2.1.2 | BT_2256 | 12777495

Genes: BT_2072, BT_2070, BT_3054, BT_3055, BT_2256, BT_2071, BT_2510, BT_3911, BT_0329, BT_0330, BT_0331, BT_0333, BT_2836, BT_2837, BT_1196, BT_2790, BT_0787, BT_0788

Subsystem: TCA Cycle